B_thetaiotaomicron_VPI5482 (cumbof/muODE): mycothiol biosynthesis
Organism: an organism or community that the file does not name
4 reactions and 1 gene.

1. 1D-myo-inositol-3-phosphate lyase (isomerizing) (rxn05072_c0), EC 5.5.1.4
   D-glucose-6-phosphate ⇌ Inositol 3-phosphate  (cytosol)
   Genes: NC_004663_1_1564
   KEGG R07324; MetaNetX MNXR101575

2. 1D-myo-inositol-3-phosphate lyase (isomerizing) (rxn15668_c0), EC 5.5.1.4
   6-O-phosphonato-alpha-D-glucopyranose ⇌ Inositol 3-phosphate  (cytosol)
   Genes: NC_004663_1_1564

3. 1D-myo-inositol-3-phosphate lyase (isomerizing) (rxn15669_c0), EC 5.5.1.4
   beta-D-Glucose 6-phosphate ⇌ Inositol 3-phosphate  (cytosol)
   Genes: NC_004663_1_1564

4. myo-Inositol Synthesis (rxn33927_c0), EC 5.5.1.4
   H2O + D-glucose-6-phosphate → Phosphate + L-Inositol  (cytosol)
   Genes: NC_004663_1_1564